Organism: Homo sapiens
Category: Metabolite Pathway / Metabolic

## Summary
A triglyceride (TG, triacylglycerol, TAG, or triacylglyceride) is an ester derived from glycerol and three fatty acids. Triglycerides are the main constituents of body fat in humans and other animals, as well as vegetable fat. They are also present in the blood to enable the bidirectional transference of adipose fat and blood glucose from the liver, and are a major component of human skin oils. (Wikipedia) De novo biosynthesis of triglycerides is also known as the phosphatidic acid pathway, and it is mainly associated with the liver and adipose tissue. All membrane-localized enzymes are coloured dark green in the image. First, dihydroxyacetone phosphate (or glycerone phosphate) from glycolysis is used by the cytosolic enzyme glycerol-3-phosphate dehydrogenase [NAD(+)] to synthesize sn-glycerol 3-phosphate. Second, the mitochondrial outer membrane enzyme glycerol-3-phosphate acyltransferase esterifies an acyl-group to the sn-1 position of sn-glycerol 3-phosphate to form 1-acyl-sn-glycerol 3-phosphate (lysophosphatidic acid or LPA). The next three steps are localized to the endoplasmic reticulum membrane. The enzyme 1-acyl-sn-glycerol-3-phosphate acyltransferase converts LPA into phosphatidic acid (1,2-diacyl-sn-glycerol 3-phosphate) by esterifying an acyl-group to the sn-2 position of the glycerol backbone. Next, magnesium-dependent phosphatidate phosphatase catalyzes the conversion of phosphatidic acid into diacylglycerol. Last, the enzyme diacylglycerol O-acyltransferase synthesizes triacylglycerol from diacylglycerol and a fatty acyl-CoA.

## Proteins
Glycerol-3-phosphate acyltransferase 1, mitochondrial (GPAM, Q9HCL2); Glycerol-3-phosphate dehydrogenase [NAD(+)], cytoplasmic (GPD1, P21695); 1-acyl-sn-glycerol-3-phosphate acyltransferase alpha (AGPAT1, Q99943); Diacylglycerol O-acyltransferase 1 (DGAT1, O75907); Phosphatidate phosphatase LPIN1 (LPIN1, Q14693)

## Metabolites
Coenzyme A; DG(i-21:0/10:0/0:0); Decanoyl-CoA; Dihydroxyacetone phosphate; Glycerol 3-phosphate; Hydrogen Ion; Isododecanoyl-CoA; Isoheneicosanoyl-CoA; LPA(i-21:0/0:0); NAD; NADH; PA(i-21:0/10:0); Phosphate; TG(i-21:0/10:0/i-12:0); Water

## Reactions and transport
1. NADH + Dihydroxyacetone phosphate + Hydrogen Ion => NAD + Glycerol 3-phosphate; catalyst: Glycerol-3-phosphate dehydrogenase [NAD(+)], cytoplasmic (GPD1)
2. Isoheneicosanoyl-CoA + Glycerol 3-phosphate => Coenzyme A + LPA(i-21:0/0:0); catalyst: Glycerol-3-phosphate acyltransferase 1, mitochondrial (GPAM)
3. LPA(i-21:0/0:0) + Decanoyl-CoA => Coenzyme A + PA(i-21:0/10:0); catalyst: 1-acyl-sn-glycerol-3-phosphate acyltransferase alpha (AGPAT1)
4. PA(i-21:0/10:0) + Water => DG(i-21:0/10:0/0:0) + Phosphate; catalyst: Phosphatidate phosphatase LPIN1 (LPIN1)
5. Isododecanoyl-CoA + DG(i-21:0/10:0/0:0) => Coenzyme A + TG(i-21:0/10:0/i-12:0); catalyst: Diacylglycerol O-acyltransferase 1 (DGAT1)

## Linked pathways
Glycolysis via Dihydroxyacetone phosphate

## References
PMID 18238778, PMID 21873652, PMID 16214399, PMID 8944226, PMID 24549054, PMID 7772607, PMID 14702039, PMID 17974005

Pathway: De Novo Triacylglycerol Biosynthesis TG(i-21:0/10:0/i-12:0) (SMP0040726, PW041630)